SRR9222316.asm1 (Gibbons-Lab/2021_microbiome_course_data): Alanine and Aspartate Metabolism
Organism: an organism or community that the file does not name
5 reactions and 8 genes.
The model file names no subsystems; reactions are grouped by the subsystem or pathway that their identifiers have in BiGG, VMH, KEGG or MetaCyc, so a group may be only a fragment of its pathway.

1. Alanine racemase (ALAR), EC 5.1.1.1
   L-Alanine ⇌ D-Alanine  (cytosol)
   Genes: k141_13_16 or k141_44_66

2. L-alanine transaminase (ALATA_L), EC 2.6.1.2
   2-Oxoglutarate + L-Alanine ⇌ L-Glutamate + Pyruvate  (cytosol)
   Genes: k141_25_44 or k141_67_94 or k141_68_31 or k141_76_57

3. Aspartate transaminase (ASPTA), EC 2.6.1.1
   2-Oxoglutarate + L-Aspartate ⇌ L-Glutamate + Oxaloacetate  (cytosol)
   Genes: k141_25_44 or k141_67_94 or k141_68_31 or k141_76_57

4. L-asparaginase (ASNN), EC 3.5.1.1, 3.5.1.38, 3.5.5.4
   L-Asparagine + H2O → L-Aspartate + Ammonium  (cytosol)
   Genes: k141_13_7

5. Asparagine synthetase (ASNS2), EC 6.3.1.1, 6.3.5.4
   L-Aspartate + ATP + Ammonium → AMP + L-Asparagine + H+ + Diphosphate  (cytosol)
   Genes: k141_13_7 or k141_67_6